KBase model GCF_000281175.1: Exchange and demand reactions
Organism: Caldilinea aerophila DSM 14535 = NBRC 104270
74 reactions.

Boundary reactions, extracellular space, leaves the system: Arsenate; Gly-Gln; CO2; Gly-Tyr; Gly-Phe; Amylotriose; Glycerol-3-phosphate; ala-L-asp-L; Gly-Cys; Thyminose; ala-L-glu-L; Gly-Leu; Thiamin; Salicin; Sorbitol; Dulcose; L-Isoleucine; D-Mannose; Hg2+; gly-glu-L; D-Mannitol; Sucrose; met-L-ala-L; L-Lactate; Maltose; L-Valine; Ala-His; Ursin; Gly-Met; L-Leucine; Cys-Gly; Spermidine; Maltohexaose; ala-L-Thr-L; L-Glutamine; Fe(III)dicitrate; D-Ribose; Cd2+; Ala-Gln; LACT; L-alanylglycine; Ala-Leu; gly-pro-L; Arsenite; gly-asn-L; GLUM; gly-asp-L; Putrescine; Pb; N-Acetyl-D-glucosamine; L-Arabinose; Citrate; TRHL; D-Fructose.
Boundary reactions, extracellular space, both ways: Co2+; Zn2+; Mg; Cl-; Mn2+; fe3; D-Glucose; NH3; Na+; Phosphate; Ca2+; K+; O2; H+; H2O; Cu2+; Sulfate.
Boundary reactions, cytosol, leaves the system: glycogen(n-1); S-Adenosyl-4-methylthio-2-oxobutanoate; Biomass.